AGORA 1.03 Trabulsiella guamensis ATCC 49490: Starch and sucrose metabolism
Organism: Trabulsiella guamensis ATCC 49490
22 reactions and 18 genes.

1. 1,4-beta-D-Glucan glucohydrolase, reversible
   cellobiose + Water <=> 2 beta D-glucose  (cytosol)
   Genes: g.244739.CDS.979

2. beta-glucoside kinase, cellobiose kinase
   ATP + cellobiose => 6-Phospho-beta-D-glucosyl-(1,4)-D-glucose + ADP + proton  (cytosol)
   Genes: g.244739.CDS.853

3. glycogen synthase (ADPGlc), EC 2.4.1.21
   ADP alpha-D-glucoside(2-) => ADP + Glycogen + proton  (cytosol)
   Genes: g.244739.CDS.3351

4. glycogen phosphorylase
   Glycogen + hydrogenphosphate => D-Glucose 1-phosphate  (cytosol)
   Genes: g.244739.CDS.3905 or g.244739.CDS.3002

5. 3 phospho D glyceroyl phosphate alpha D glucose 1 phosphate 6 phosphotransferase
   3-Phospho-D-glyceroyl phosphate + D-Glucose 1-phosphate <=> 3-Phospho-D-glycerate + Alpha-D-Glucose 1,6-bisphosphate  (cytosol)
   Genes: g.244739.CDS.3613

6. Maltodextrin phosphorylase (maltopentaose), EC 2.4.1.1
   maltopentaose + hydrogenphosphate <=> D-Glucose 1-phosphate + Maltotetraose  (cytosol)
   Genes: g.244739.CDS.3905

7. Maltodextrin phosphorylase (maltohexaose), EC 2.4.1.1
   Maltohexaose + hydrogenphosphate <=> D-Glucose 1-phosphate + maltopentaose  (cytosol)
   Genes: g.244739.CDS.3905

8. Maltodextrin phosphorylase (maltoheptaose), EC 2.4.1.1
   maltoheptaose + hydrogenphosphate <=> D-Glucose 1-phosphate + Maltohexaose  (cytosol)
   Genes: g.244739.CDS.3905

9. Amylomaltase (maltohexaose), EC 2.4.1.25
   Maltose + Maltohexaose => D-glucose + maltoheptaose  (cytosol)
   Genes: g.244739.CDS.3009

10. Maltose phosphorylase
   Maltose + hydrogenphosphate <=> beta D-Glucose 1-phosphate + D-glucose  (cytosol)
   Genes: g.244739.CDS.758 and g.244739.CDS.758

11. alpha,alpha-Trehalose:orthophosphate beta-D-glucosyltransferase
   hydrogenphosphate + Trehalose <=> beta D-Glucose 1-phosphate + D-glucose  (cytosol)
   Genes: g.244739.CDS.758 and g.244739.CDS.758

12. Amylomaltase (maltopentaose), EC 2.4.1.25
   Maltose + maltopentaose => D-glucose + Maltohexaose  (cytosol)
   Genes: g.244739.CDS.3009

13. Amylomaltase (maltotetraose), EC 2.4.1.25
   Maltose + Maltotetraose => D-glucose + maltopentaose  (cytosol)
   Genes: g.244739.CDS.3009

14. maltose-6-phosphate hydrolase
   Water + Maltose 6-phosphate => D-Glucose 6-phosphate + D-glucose  (cytosol)
   Genes: g.244739.CDS.3643

15. alpha,alpha-trehalose-phosphate synthase (UDP-forming), EC 2.4.1.15
   D-Glucose 6-phosphate + UDPglucose => proton + alpha,alpha-Trehalose 6-phosphate + UDP  (cytosol)
   Genes: g.244739.CDS.900

16. trehalose-6-phosphate hydrolase, EC 3.2.1.122, 3.2.1.93
   Water + alpha,alpha-Trehalose 6-phosphate => D-Glucose 6-phosphate + D-glucose  (cytosol)
   Genes: g.244739.CDS.1685

17. trehalose-phosphatase, EC 3.1.3.12
   Water + alpha,alpha-Trehalose 6-phosphate => hydrogenphosphate + Trehalose  (cytosol)
   Genes: g.244739.CDS.190

18. maltose trehalose isomerase, EC 5.4.99.16
   Trehalose <=> Maltose  (cytosol)
   Genes: g.244739.CDS.912

19. Amylomaltase (maltotriose), EC 2.4.1.25
   Maltose + maltotriose => D-glucose + Maltotetraose  (cytosol)
   Genes: g.244739.CDS.3009

20. Alpha-Glucosidase, EC 3.2.1.20
   Water + Maltose => 2 D-glucose  (cytosol)
   Genes: g.244739.CDS.3651 or g.244739.CDS.961

21. Alpha, Alpha-Trehalase, EC 3.2.1.28
   Water + Trehalose => 2 D-glucose  (cytosol)
   Genes: g.244739.CDS.509 or g.244739.CDS.3711

22. UDPglucose Pyrophosphohydrolase, EC 3.6.1.45, 3.6.1.8, 3.6.1.9
   Water + UDPglucose => D-Glucose 1-phosphate + 2 proton + UMP  (cytosol)
   Genes: g.244739.CDS.1731

Genes: g.244739.CDS.3009, g.244739.CDS.979, g.244739.CDS.853, g.244739.CDS.3613, g.244739.CDS.3905, g.244739.CDS.3002, g.244739.CDS.3351, g.244739.CDS.3651, g.244739.CDS.961, g.244739.CDS.3643, g.244739.CDS.758, g.244739.CDS.912, g.244739.CDS.1685, g.244739.CDS.190, g.244739.CDS.900, g.244739.CDS.509, g.244739.CDS.3711, g.244739.CDS.1731